Glycerophospholipid metabolism - Acidovorax sp. FHTAMBA
KEGG pathway acix00564
Organism: Acidovorax sp. FHTAMBA (Prokaryotes > Bacteria > Betaproteobacteria > Acidovorax)
The steps and any description are KEGG's general ones. This genome's genes are matched to them by orthology.
Only part of this genome's gene assignments is listed here.
Class: Metabolism > Lipid metabolism

## Reactions
  CDP-diacylglycerol => Phosphatidylglycerophosphate. CDP-diacylglycerol + sn-Glycerol 3-phosphate <=> CMP + Phosphatidylglycerophosphate (R01801, EC 2.7.8.5). Catalysed by CDP-diacylglycerol---glycerol-3-phosphate 3-phosphatidyltransferase: pgsA (AAFF19_15110).
